# Cardiolipin Biosynthesis CL(18:1(8Z)/16:0/18:2(9Z,12Z)/16:0) (SMP0291237)

Organism: Mus musculus
Category: Metabolite Pathway / Metabolic

## Reactions among these elements
1. Dihydroxyacetone phosphate + NADH => Glycerol 3-phosphate + NAD; enzyme: Glycerol-3-phosphate dehydrogenase [NAD(+)], cytoplasmic (Gpd1)

## Proteins
Glycerol-3-phosphate dehydrogenase [NAD(+)], cytoplasmic (Gpd1, P13707); Glycerol-3-phosphate dehydrogenase [NAD(+)], cytoplasmic (Gpd1, Q5DTS5); 1-Acyl-sn-glycerol-3-phosphate acyltransferase epsilon (Agpat5, Q9D1E8); 1-acyl-sn-glycerol-3-phosphate acyltransferase epsilon (Agpat5, Q8CGN6); Phosphatidate cytidylyltransferase 2 (Cds2, Q99L43); Phosphatidate cytidylyltransferase 2 (Cds2, Q6NSU1); CDP-diacylglycerol--glycerol-3-phosphate 3-phosphatidyltransferase, mitochondrial (Pgs1, Q8BHF7); CDP-diacylglycerol--glycerol-3-phosphate 3-phosphatidyltransferase, mitochondrial (Pgs1, Q8R4R7); Phosphatidylglycerophosphatase and protein-tyrosine phosphatase 1 (Ptpmt1, Q66GT5); Phosphatidylglycerophosphatase and protein-tyrosine phosphatase 1 (Ptpmt1, Q9D622); Glycerol-3-phosphate acyltransferase; Cardiolipin synthase

## Genes in the diagram
Gpam, Crls1

## Metabolites
CDP-DG(18:2(9Z,12Z)/16:0); Coenzyme A; Cytidine monophosphate; Cytidine triphosphate; Dihydroxyacetone phosphate; Glycerol 3-phosphate; Hydrogen Ion; NAD; NADH; PG(16:0/16:0); Phosphate; Pyrophosphate; Water

## Summary
Cardiolipin (CL) is an important component of the inner mitochondrial membrane where it constitutes about 20% of the total lipid composition. It is essential for the optimal function of numerous enzymes that are involved in mitochondrial energy metabolism (Wikipedia). Cardiolipin biosynthesis occurs mainly in the mitochondria, but there also exists an alternative synthesis route for CDP-diacylglycerol that takes place in the endoplasmic reticulum. This second route may supplement this pathway. All membrane-localized enzymes are coloured dark green in the image. First, dihydroxyacetone phosphate (or glycerone phosphate) from glycolysis is used by the cytosolic enzyme glycerol-3-phosphate dehydrogenase [NAD(+)] to synthesize sn-glycerol 3-phosphate. Second, the mitochondrial outer membrane enzyme glycerol-3-phosphate acyltransferase esterifies an acyl-group to the sn-1 position of sn-glycerol 3-phosphate to form 1-acyl-sn-glycerol 3-phosphate (lysophosphatidic acid or LPA). Third, the enzyme 1-acyl-sn-glycerol-3-phosphate acyltransferase converts LPA into phosphatidic acid (PA or 1,2-diacyl-sn-glycerol 3-phosphate) by esterifying an acyl-group to the sn-2 position of the glycerol backbone. PA is then transferred to the inner mitochondrial membrane to continue cardiolipin synthesis. Fourth, magnesium-dependent phosphatidate cytidylyltransferase catalyzes the conversion of PA into CDP-diacylglycerol. Fifth, CDP-diacylglycerol--glycerol-3-phosphate 3-phosphatidyltransferase synthesizes phosphatidylglycerophosphate (PGP). Sixth, phosphatidylglycerophosphatase and protein-tyrosine phosphatase dephosphorylates PGP to form phosphatidylglycerol (PG). Last, cardiolipin synthase catalyzes the synthesis of cardiolipin by transferring a phosphatidyl group from a second CDP-diacylglycerol to PG. It requires a divalent metal cation cofactor.

## References
PMID 3027100, PMID 3755721, PMID 3015943, PMID 1721057, PMID 16682971, PMID 16141072